One subsystem of SRR9275562.asm1 (Gibbons-Lab/2021_microbiome_course_data), a genome-scale metabolic model of an organism or community that the file does not name: 11 reactions and 9 genes.
The model file names no subsystems; reactions are grouped by the subsystem or pathway that their identifiers have in BiGG, VMH, KEGG or MetaCyc, so a group may be only a fragment of its pathway.

1. DGTP:pyruvate 2-O-phosphotransferase, cytosol, EC 2.7.1.40
   DGDP + H+ + Phosphoenolpyruvate => DGTP + Pyruvate  (cytosol)
   Genes: k141_67_94
   Rhea 30791, 30792; KEGG R01858; MetaNetX MNXR95613

2. ANTDR
   ATP + Reduced FMN => DATP + FMN C17H19N4O9P + H2O  (cytosol)
   Genes: k141_18_11

3. AP3S
   ADP + ATP + 4 H+ => P1,P3-Bis(5-adenosyl) triphosphate + Diphosphate  (cytosol)
   Genes: k141_18_110

4. TPHAP
   H2O + P1,P3-Bis(5-adenosyl) triphosphate => ADP + AMP + 5 H+  (cytosol)

5. Deoxyguanosine kinase, EC 2.7.1.113, 2.7.1.145, 2.7.1.74
   ATP + Deoxyguanosine => ADP + DGMP + H+  (cytosol)
   Genes: k141_33_60
   Rhea 19201, 19202; KEGG R01967; MetaNetX MNXR97323

6. GDPDPKE
   ATP + GTP + 6 H+ => AMP + PppGpp  (cytosol)
   Genes: k141_28_60 or k141_28_94

7. GDTPR
   H2O + PppGpp => 8 H+ + Phosphate + Guanosine 3',5'-bis(diphosphate)  (cytosol)
   Genes: k141_28_60 or k141_67_63

8. PPGPPDPE
   H2O + PppGpp => GTP + 7 H+ + Diphosphate  (cytosol)
   Genes: k141_28_94

9. Ribosylpyrimidine nucleosidase, EC 3.2.2.1, 3.2.2.8
   Guanosine + H2O => Guanine + D-Ribose  (cytosol)
   Genes: k141_33_29 or k141_52_25
   Rhea 30771, 30772; KEGG R01677; MetaNetX MNXR100392

10. RNTR2_2
   Reduced FMN + GTP => DGTP + FMN C17H19N4O9P + H2O  (cytosol)
   Genes: k141_18_11

11. DATP:pyruvate O2-phosphotransferase Purine metabolism EC:2.7.1.40
   DADP + H+ + Phosphoenolpyruvate => DATP + Pyruvate  (cytosol)
   Genes: k141_67_94
   Rhea 30727, 30728; KEGG R01138; MetaNetX MNXR97145

Subsystem: Purine metabolism